One subsystem of GCA_000828055.2 (dienerlab/2026_strain_course), a genome-scale metabolic model of an organism or community that the file does not name: 14 reactions and 10 genes.

reaction | equation | compartment | EC | gene rule | PMID
L-arogenate hydro-lyase (decarboxylating; L-phenylalanine-forming) | H+ + Pretyrosine => H2O + CO2 + L-Phenylalanine | cytosol | 4.2.1.51 | CP010523_2_1199 | -
L-Phenylalanine:2-oxoglutarate aminotransferase | 2-Oxoglutarate + L-Phenylalanine <=> L-Glutamate + Phenylpyruvate | cytosol | 2.6.1.1, 2.6.1.57, 2.6.1.27 | CP010523_2_1748 or CP010523_2_2829 or CP010523_2_3126 or CP010523_2_3417 or CP010523_2_4799 or CP010523_2_4952 | -
L-Aspartate:2-oxoglutarate aminotransferase | 2-Oxoglutarate + L-Aspartate <=> L-Glutamate + Oxaloacetate | cytosol | 2.6.1.1, 2.6.1.57, 2.6.1.27 | CP010523_2_1748 or CP010523_2_2829 or CP010523_2_3126 or CP010523_2_3417 or CP010523_2_4799 or CP010523_2_4952 | -
L-Tryptophan:2-oxoglutarate aminotransferase | 2-Oxoglutarate + L-Tryptophan <=> L-Glutamate + Indolepyruvate | cytosol | 2.6.1.1, 2.6.1.57, 2.6.1.27 | CP010523_2_1748 or CP010523_2_2829 or CP010523_2_3126 or CP010523_2_3417 or CP010523_2_4799 or CP010523_2_4952 | -
L-Tyrosine:2-oxoglutarate aminotransferase | 2-Oxoglutarate + L-Tyrosine <=> L-Glutamate + p-hydroxyphenylpyruvate | cytosol | 2.6.1.1, 2.6.1.57, 2.6.1.27 | CP010523_2_1748 or CP010523_2_2829 or CP010523_2_3126 or CP010523_2_3417 or CP010523_2_4799 or CP010523_2_4952 | -
L-Cysteine:2-oxoglutarate aminotransferase | 2-Oxoglutarate + L-Cysteine <=> L-Glutamate + Mercaptopyruvate | cytosol | 2.6.1.1, 2.6.1.57, 2.6.1.27 | CP010523_2_1748 or CP010523_2_2829 or CP010523_2_3126 or CP010523_2_3417 or CP010523_2_4799 or CP010523_2_4952 | -
L-Cysteate:2-oxoglutarate aminotransferase | 2-Oxoglutarate + L-Cysteate <=> L-Glutamate + 3-Sulfopyruvate | cytosol | 2.6.1.1, 2.6.1.57, 2.6.1.27 | CP010523_2_1748 or CP010523_2_2829 or CP010523_2_3126 or CP010523_2_3417 or CP010523_2_4799 or CP010523_2_4952 | -
3-Sulfino-L-alanine:2-oxoglutarate aminotransferase | 2-Oxoglutarate + 3-Sulfinoalanine <=> L-Glutamate + 3-Sulfinopyruvate | cytosol | 2.6.1.1, 2.6.1.57, 2.6.1.27 | CP010523_2_1748 or CP010523_2_2829 or CP010523_2_3126 or CP010523_2_3417 or CP010523_2_4799 or CP010523_2_4952 | -
5-Hydroxy-L-tryptophan:2-oxoglutarate aminotransferase | 2-Oxoglutarate + 5-Hydroxy-L-tryptophan <=> L-Glutamate + 5-Hydroxyindolepyruvate | cytosol | 2.6.1.1, 2.6.1.57, 2.6.1.27 | CP010523_2_1748 or CP010523_2_2829 or CP010523_2_3126 or CP010523_2_3417 or CP010523_2_4799 or CP010523_2_4952 | -
2-keto-4-methylthiobutyrate transamination | L-Glutamate + 4-methylthio 2-oxobutyrate <=> 2-Oxoglutarate + L-Methionine | cytosol | 2.6.1.1, 2.6.1.57, 2.6.1.27 | CP010523_2_1748 or CP010523_2_2829 or CP010523_2_3126 or CP010523_2_3417 or CP010523_2_4799 or CP010523_2_4952 | -
L-erythro-4-Hydroxyglutamate:2-oxoglutarate aminotransferase | 2-Oxoglutarate + (2S,4R)-2-amino-4-hydroxypentanedioate <=> L-Glutamate + (2R)-2-hydroxy-4-oxopentanedioate | cytosol | 2.6.1.1, 2.6.1.57, 2.6.1.27 | CP010523_2_1748 or CP010523_2_2829 or CP010523_2_3126 or CP010523_2_3417 or CP010523_2_4799 or CP010523_2_4952 | -
L-arogenate:2-oxoglutarate aminotransferase | Oxaloacetate + Pretyrosine <=> L-Aspartate + Prephenate | cytosol | 2.6.1.1, 2.6.1.57, 2.6.1.27 | CP010523_2_1748 or CP010523_2_2829 or CP010523_2_3126 or CP010523_2_3417 or CP010523_2_4799 or CP010523_2_4952 | -
prephenate hydro-lyase (decarboxylating; phenylpyruvate-forming) | H+ + Prephenate => H2O + CO2 + Phenylpyruvate | cytosol | 4.2.1.51 | CP010523_2_1199 | -
Chorismate pyruvatemutase | Chorismate => Prephenate | cytosol | 5.4.99.5 | CP010523_2_1197 or CP010523_2_1199 or CP010523_2_1447 or CP010523_2_3756 | -

Genes: CP010523_2_1748, CP010523_2_2829, CP010523_2_3126, CP010523_2_3417, CP010523_2_4799, CP010523_2_4952, CP010523_2_1199, CP010523_2_1197, CP010523_2_1447, CP010523_2_3756

Subsystem: L-phenylalanine biosynthesis I